2702.329 (emmamglass/bacterialvaginosis_interactions): Galactose metabolism
Organism: Gardnerella vaginalis
7 reactions and 18 genes.
The model file names no subsystems; reactions are grouped by the subsystem or pathway that their identifiers have in BiGG, VMH, KEGG or MetaCyc, so a group may be only a fragment of its pathway.
Gene identifiers with a prefix, such as gvg:HMPREF0421_21174, appear to be sequence matches in KEGG and can belong to other species.

1. 4-epimerase (rxn38829_c), EC 5.1.3.2
   UDP-glucose ⇌ UDP-galactose  (cytosol)
   Genes: gvg:HMPREF0421_21174 or con:TQ29_09885

2. UDPglucose:alpha-D-galactose-1-phosphate uridylyltransferase (rxn00701_c), EC 2.7.7.12
   UDP-glucose + D-Galactose 1-phosphate ⇌ UDP-galactose + Glucose-1-phosphate  (cytosol)
   Genes: gvh:HMPREF9231_0356 or gvh:HMPREF9231_0439

3. UDP-D-galactopyranose furanomutase (rxn00358_c), EC 5.4.99.9
   UDP-galactose ⇌ UDP-D-galacto-1,4-furanose  (cytosol)
   Genes: gvg:HMPREF0421_20414 or lacy:A4V08_23345

4. ATP:D-galactose 1-phosphotransferase (rxn34770_c), EC 2.7.1.6
   Galactose + ATP ⇌ ADP + H+ + D-Galactose 1-phosphate  (cytosol)
   Genes: gvg:HMPREF0421_21182

5. Protein-N(pai)-phosphohistidine:sugar N(pai)-phosphotransferase (rxn15459_c), EC 2.7.1.69
   beta-Lactose + Protein N-pros-phosphohistidine ⇌ Lactose-6-phosphate + Protein histidine  (cytosol)
   Genes: erm:EYR00_14535

6. Lactose galactohydrolase (rxn35560_c), EC 3.2.1.108
   H2O + beta-Lactose ⇌ beta D-Galactose + ALPHA-D-GLUCOSE  (cytosol)
   Genes: gvg:HMPREF0421_21246 or gvh:HMPREF9231_0275 or lrs:PX52LOC_03356 or gvh:HMPREF9231_1385 or nao:Y958_30200 or alus:STSP2_02529

7. Sucrose Alpha-Glucohydrolase (rxn33488_c), EC 3.2.1.10, 3.2.1.20, 3.2.1.26
   Sucrose + H2O ⇌ D-Fructose + ALPHA-D-GLUCOSE  (cytosol)
   Genes: bfr:BF1397 or ane:AN27039_2097 or gvg:HMPREF0421_20204 or aft:BBF96_01660

Genes: gvh:HMPREF9231_0356, gvh:HMPREF9231_0439, gvg:HMPREF0421_21174, con:TQ29_09885, gvg:HMPREF0421_21182, erm:EYR00_14535, gvg:HMPREF0421_20414, lacy:A4V08_23345, gvg:HMPREF0421_21246, gvh:HMPREF9231_0275, lrs:PX52LOC_03356, gvh:HMPREF9231_1385, nao:Y958_30200, alus:STSP2_02529, bfr:BF1397, ane:AN27039_2097, gvg:HMPREF0421_20204, aft:BBF96_01660